Model Exported from COBRA Toolbox (emilpaulitz/PCM): MetaCyc:TCA cycle variation V (plant)
Organism: an organism or community that the file does not name
10 reactions and 2 genes.

1. 2-oxoglutarate:NAD+ 2-oxidoreductase (CoA-succinylating); (R08549), EC 1.2.1.105
   alpha-Ketoglutarate, 2-Oxoglutarate + CoA + NAD+ + 0.447731 prot_standard => NADH + Succinyl-CoA + CO2, carbon dioxide  (chloroplast)
   Rhea 27786, 27787; KEGG R08549; MetaNetX MNXR190634
   Note: Evidence and GPR from Uniprot or BRENDA

2. pyruvate:NAD+ 2-oxidoreductase (CoA-acetylating); (R00209), EC 1.2.1.104
   Pyruvate + CoA + NAD+ + 0.447731 prot_standard => NADH + [FA0705] CoA 2:0 [Acetyl coenzyme A] + CO2, carbon dioxide  (chloroplast)
   Rhea 28042, 28043; KEGG R00209; MetaNetX MNXR188625
   Note: Imported from aragem model, gpr from Uniprot

3. acetyl-CoA:oxaloacetate C-acetyltransferase (thioester-hydrolysing) (R00351), EC 2.3.3.1, 2.3.3.3, 2.3.3.5, 2.3.3.16
   H2O, water + [FA0705] CoA 2:0 [Acetyl coenzyme A] + Oxaloacetate + 0.447731 prot_standard => H+, proton + Citrate + CoA  (chloroplast)
   Rhea 16845, 16846; KEGG R00351; MetaNetX MNXR190844

4. (S)-malate:NAD+ oxidoreductase (reversible) (R00342_REV), EC 1.1.1.37
   NADH + Oxaloacetate + H+, proton + 0.0021426 prot_G00655 => Malate + NAD+  (chloroplast)
   Genes: ATShahdara_3G43470
   Rhea 21432, 21433; KEGG R00342; MetaNetX MNXR101439

5. (S)-malate:NAD+ oxidoreductase (decarboxylating) (R00214), EC 1.1.1.38, 1.1.1.39
   Malate + NAD+ + 0.447731 prot_standard => NADH + Pyruvate + CO2, carbon dioxide  (chloroplast)
   Rhea 12653, 12654; KEGG R00214; MetaNetX MNXR101446
   Note: Imported from aragem model, gpr from Uniprot

6. (S)-malate:NAD+ oxidoreductase (R00342), EC 1.1.1.37
   Malate + NAD+ + 0.00206286 prot_G00655 => NADH + Oxaloacetate + H+, proton  (chloroplast)
   Genes: ATShahdara_3G43470
   Rhea 21432, 21433; KEGG R00342; MetaNetX MNXR101439

7. (S)-malate hydro-lyase (fumarate-forming) (R01082), EC 4.2.1.2
   Malate + 0.447731 prot_standard => H2O, water + Fumarate  (chloroplast)
   Rhea 12460, 12461; KEGG R01082; MetaNetX MNXR99705
   Note: Imported from aragem model, gpr from Uniprot

8. (S)-malate hydro-lyase (fumarate-forming) (reversible) (R01082_REV), EC 4.2.1.2
   H2O, water + Fumarate + 0.447731 prot_standard => Malate  (chloroplast)
   Rhea 12460, 12461; KEGG R01082; MetaNetX MNXR99705
   Note: Imported from aragem model, gpr from Uniprot

9. citrate hydro-lyase (cis-aconitate-forming) (reversible) (R01325_REV), EC 4.2.1.3
   H2O, water + cis-Aconitate + 4.82356 prot_G00510 => Citrate  (chloroplast)
   Genes: ATShahdara_2G13440
   Rhea 10228, 10229; KEGG R01325; MetaNetX MNXR154367

10. citrate hydro-lyase (cis-aconitate-forming) (R01325), EC 4.2.1.3
   Citrate + 4.73255 prot_G00510 => H2O, water + cis-Aconitate  (chloroplast)
   Genes: ATShahdara_2G13440
   Rhea 10228, 10229; KEGG R01325; MetaNetX MNXR154367